bin76.mdl (vicru93/Community-scale-metabolic-modelling-in-AD): Exchange and demand reactions
Organism: an organism or community that the file does not name
77 reactions.

Boundary reactions, extracellular space, both ways: L-Fucose; Hg2+; S-Adenosyl-L-methionine; Deoxyadenosine; Zn2+; Tetrathionate; Acetate; Methanol; Deoxyguanosine; Fumarate; H2; Pyruvate; D-Lactate; Folate; L-Tryptophan; Gly-Cys; K+; NADP; Chorismate; Na+; Deoxyuridine; O2; Co2+; PPi; NH3; 4-Hydroxybenzoate; Cytidine; Adenine; Pb; D-Malate; Inosine; Sulfite; H2O; Nitrous oxide; Guanosine; Formate; Thiamin; Uridine; Riboflavin; Citrate; Cu2+; fe3; GSH; D-Glucose; Phosphate; Adenosine; MTTL; D-Ribose; Mn2+; H+; GMP; Cl-; Sulfate; Fe2+; CO2; Succinate; Fe-enterochlin; Mg; L-Tyrosine; Uracil; L-Lysine; Thymidine; Glycerol; Deoxyinosine; CoA; Cd2+; Xylose; Deoxycytidine; L-Serine; Ornithine; Acetaldehyde; Ca2+; NO; chromate; Enterobactin; L-Arginine.

Boundary reactions, cytosol, leaves the system: Biomass.